blankName (saracardoso/Metabolic_Models): Blood group biosynthesis
Organism: Homo sapiens
49 reactions and 16 genes.

1. MAR08275, EC 2.4.1.206
   LacCer pool + UDP-N-acetylglucosamine → H+ + lc3Cer + UDP  (Golgi apparatus)
   Genes: B3GNT5

2. MAR08276, EC 2.4.1.-
   lc3Cer + UDP-galactose → H+ + lc4Cer + UDP  (Golgi apparatus)
   Genes: B3GALT5 Closed in the default model.

3. MAR08262, EC 2.4.1.69
   GDP-L-fucose + lc4Cer → GDP + H+ + type I H glycolipid  (Golgi apparatus)
   Genes: FUT1 or FUT2 Closed in the default model.

4. MAR08263
   type I H glycolipid + UDP-N-acetyl-D-galactosamine → H+ + type I A glycolipid + UDP  (Golgi apparatus)
   Genes: ABO Closed in the default model.

5. MAR08264, EC 2.4.1.65
   GDP-L-fucose + type I A glycolipid → fucacgalfucgalacglcgalgluside heparan sulfate + GDP + H+  (Golgi apparatus)
   Genes: FUT5 or FUT6 or FUT3 Closed in the default model.

6. MAR08267, EC 2.4.1.40
   type I H glycolipid + UDP-galactose → H+ + type I B glycolipid + UDP  (Golgi apparatus)
   Genes: ABO Closed in the default model.

7. MAR08268, EC 2.4.1.65
   GDP-L-fucose + type I B glycolipid → fucgalfucgalacglcgalgluside heparan sulfate + GDP + H+  (Golgi apparatus)
   Genes: FUT5 or FUT6 or FUT3 Closed in the default model.

8. MAR08271, EC 2.4.1.65
   GDP-L-fucose + type I H glycolipid → GDP + glycolipid + H+  (Golgi apparatus)
   Genes: FUT5 or FUT6 or FUT3 Closed in the default model.

9. Fucosyltransferase 3 (Galactoside 3 (4)-L-Fucosyltransferase, Lewis Blood Group Included) 1, EC 2.4.1.65
   GDP-L-fucose + type I H glycolipid → GDP + H+ + Leb Glycolipid  (Golgi apparatus)
   Genes: FUT3
   Evidence: PMID 12424536, 12493760, 1977660 Closed in the default model.

10. MAR08318, EC 2.4.99.6
   CMP-N-acetylneuraminate + lc4Cer → acngalacglcgalgluside heparan sulfate + CMP + H+  (Golgi apparatus)
   Genes: ST3GAL4 or ST3GAL3 Closed in the default model.

11. MAR08319
   acngalacglcgalgluside heparan sulfate + GDP-L-fucose → GDP + H+ + IV3Neu5Ac,III4Fuc-Lc4Cer  (Golgi apparatus)
   Genes: FUT3 Closed in the default model.

12. MAR08277, EC 2.4.1.-
   lc3Cer + UDP-galactose → H+ + lactoneotetraosylceramide + UDP  (Golgi apparatus)
   Genes: B3GNT3

13. MAR08278, EC 2.4.1.-
   lactoneotetraosylceramide + UDP-N-acetylglucosamine → H+ + nLc5Cer + UDP  (Golgi apparatus)
   Genes: B3GNT2

14. MAR08279, EC 2.4.1.-
   nLc5Cer [Golgi apparatus] + UDP-galactose [Golgi apparatus] → H+ [Golgi apparatus] + nLc6Cer [cytosol] + UDP [Golgi apparatus]
   Genes: B3GNT3 Closed in the default model.

15. UDP-GlcNac:Betagal Beta-1, 3-N-Acetylglucosaminyltransferase 3, Golgi Apparatus
   nLc5Cer + UDP-galactose → H+ + nLc6Cer + UDP  (Golgi apparatus)
   Genes: B3GNT3
   Evidence: PMID 10072769

16. MAR08291, EC 2.4.1.69
   GDP-L-fucose + nLc6Cer → GDP + H+ + VI2Fuc-nLc6  (Golgi apparatus)
   Genes: FUT1 or FUT2 Closed in the default model.

17. MAR08292, EC 2.4.1.40
   UDP-N-acetyl-D-galactosamine + VI2Fuc-nLc6 → acgalfucgalacglcgal14acglcgalgluside heparan sulfate + H+ + UDP  (Golgi apparatus)
   Genes: ABO Closed in the default model.

18. MAR08293, EC 2.4.1.-
   acgalfucgalacglcgal14acglcgalgluside heparan sulfate + UDP-galactose → galacgalfucgalacglcgal14acglcgalgluside heparan sulfate + H+ + UDP  (Golgi apparatus)
   Genes: B3GNT3 Closed in the default model.

19. MAR08294, EC 2.4.1.69
   galacgalfucgalacglcgal14acglcgalgluside heparan sulfate + GDP-L-fucose → fucgalacgalfucgalacglcgal14acglcgalgluside heparan sulfate + GDP + H+  (Golgi apparatus)
   Genes: FUT1 or FUT2 Closed in the default model.

20. MAR08295, EC 2.4.1.40
   fucgalacgalfucgalacglcgal14acglcgalgluside heparan sulfate + UDP-N-acetyl-D-galactosamine → H+ + type IIIAb + UDP  (Golgi apparatus)
   Genes: ABO Closed in the default model.

21. MAR08298, EC 2.4.1.40
   UDP-galactose + VI2Fuc-nLc6 → galfucgalacglcgal14acglcgalgluside heparan sulfate + H+ + UDP  (Golgi apparatus)
   Genes: ABO Closed in the default model.

22. MAR08330, EC 2.4.1.-
   GDP-L-fucose + VI2Fuc-nLc6 → fucfucgalacglcgal14acglcgalgluside heparan sulfate + GDP + H+  (Golgi apparatus)
   Genes: FUT9 Closed in the default model.

23. MAR08331, EC 2.4.1.-
   fucfucgalacglcgal14acglcgalgluside heparan sulfate + GDP-L-fucose → fucfucfucgalacglcgal14acglcgalgluside heparan sulfate + GDP + H+  (Golgi apparatus)
   Genes: FUT9 Closed in the default model.

24. MAR08305
   nLc6Cer + UDP-N-acetylglucosamine → H+ + nLc7Cer + UDP  (Golgi apparatus)
   Genes: B3GNT2

25. MAR08306, EC 2.4.1.-
   nLc7Cer + UDP-galactose → H+ + nLc8Cer + UDP  (Golgi apparatus)
   Genes: B3GNT3

26. MAR08307, EC 2.4.1.-
   GDP-L-fucose + nLc8Cer → fucgalacglc13galacglcgal14acglcgalgluside heparan sulfate + GDP + H+  (Golgi apparatus)
   Genes: FUT9

27. MAR08308, EC 2.4.1.-
   fucgalacglc13galacglcgal14acglcgalgluside heparan sulfate + GDP-L-fucose → fucfucgalacglc13galacglcgal14acglcgalgluside heparan sulfate + GDP + H+  (Golgi apparatus)
   Genes: FUT9

28. MAR08309, EC 2.4.1.-
   fucfucgalacglc13galacglcgal14acglcgalgluside heparan sulfate + GDP-L-fucose → fucfucfucgalacglc13galacglcgal14acglcgalgluside heparan sulfate + GDP + H+  (Golgi apparatus)
   Genes: FUT9

29. MAR08316, EC 2.4.1.150
   nLc6Cer + UDP-N-acetylglucosamine → G00077 + H+ + UDP  (Golgi apparatus)
   Genes: GCNT2 Closed in the default model.

30. MAR08317, EC 2.4.1.-
   G00077 [Golgi apparatus] + UDP-galactose [Golgi apparatus] → H+ [cytosol] + iso-nLc8Cer [cytosol] + UDP [Golgi apparatus]
   Genes: B3GNT3 Closed in the default model.

31. UDP-GlcNac:Betagal Beta-1, 3-N-Acetylglucosaminyltransferase 3, Golgi Apparatus
   G00077 + UDP-galactose → H+ + UDP + I-Antigen  (Golgi apparatus)
   Genes: B3GNT3
   Evidence: PMID 10072769 Closed in the default model.

32. Galactoside 2-Alpha-L-Fucosyltransferase 1, EC 2.4.1.69
   2 GDP-L-fucose + I-Antigen → fucfucgalacglcgalacglcgal14acglcgalgluside heparan sulfate + 2 GDP + 2 H+  (Golgi apparatus)
   Genes: FUT1
   Evidence: PMID 2118655 Closed in the default model.

33. MAR08302, EC 2.4.1.40
   fucfucgalacglcgalacglcgal14acglcgalgluside heparan sulfate + 2 UDP-galactose → galgalfucfucgalacglcgalacglcgal14acglcgalgluside heparan sulfate + 2 H+ + 2 UDP  (Golgi apparatus)
   Genes: ABO Closed in the default model.

34. MAR08332, EC 2.4.1.-
   GDP-L-fucose + nLc6Cer → GDP + H+ + V3Fuc-nLc6Cer  (Golgi apparatus)
   Genes: FUT9 Closed in the default model.

35. MAR08333, EC 2.4.1.-
   GDP-L-fucose + V3Fuc-nLc6Cer → fucfuc132galacglcgal14acglcgalgluside heparan sulfate + GDP + H+  (Golgi apparatus)
   Genes: FUT9 Closed in the default model.

36. MAR08334, EC 2.4.1.-
   GDP-L-fucose + nLc6Cer → GDP + H+ + III3Fuc-nLc6Cer  (Golgi apparatus)
   Genes: FUT9 Closed in the default model.

37. MAR08337, EC 2.4.99.10
   CMP-N-acetylneuraminate + nLc6Cer → CMP + H+ + VI3NeuAc-nLc6Cer  (Golgi apparatus)
   Genes: ST3GAL6 Closed in the default model.

38. MAR08280, EC 2.4.1.69
   GDP-L-fucose + lactoneotetraosylceramide → GDP + H+ + type II H glycolipid  (Golgi apparatus)
   Genes: FUT1 or FUT2 Closed in the default model.

39. MAR08281, EC 2.4.1.40
   type II H glycolipid + UDP-galactose → galfuc12gal14acglcgalgluside heparan sulfate + H+ + UDP  (Golgi apparatus)
   Genes: ABO Closed in the default model.

40. MAR08284, EC 2.4.1.40
   type II H glycolipid + UDP-N-acetyl-D-galactosamine → acgalfuc12gal14acglcgalgluside heparan sulfate + H+ + UDP  (Golgi apparatus)
   Genes: ABO Closed in the default model.

41. MAR08285, EC 2.4.1.-
   acgalfuc12gal14acglcgalgluside heparan sulfate + UDP-galactose → galacgalfuc12gal14acglcgalgluside heparan sulfate + H+ + UDP  (Golgi apparatus)
   Genes: B3GNT3 Closed in the default model.

42. MAR08286, EC 2.4.1.69
   galacgalfuc12gal14acglcgalgluside heparan sulfate + GDP-L-fucose → GDP + H+ + type III H glycolipid  (Golgi apparatus)
   Genes: FUT1 or FUT2 Closed in the default model.

43. MAR08288, EC 2.4.1.40
   type III H glycolipid + UDP-N-acetyl-D-galactosamine → H+ + type III A glycolipid + UDP  (Golgi apparatus)
   Genes: ABO Closed in the default model.

44. MAR08287, EC 2.4.1.-
   GDP-L-fucose + type II H glycolipid → GDP + glycolipid + H+  (Golgi apparatus)
   Genes: FUT9 Closed in the default model.

45. Alpha- (1, 3)-Fucosyltransferase, EC 2.4.1.152
   GDP-L-fucose + type II H glycolipid → GDP + H+ + Ley Glycolipid  (Golgi apparatus)
   Genes: FUT9
   Evidence: PMID 10386598 Closed in the default model.

46. MAR08322, EC 2.4.1.-
   GDP-L-fucose + lactoneotetraosylceramide → GDP + H+ + lacto-N-fucopentaosyl-III-ceramide  (Golgi apparatus)
   Genes: FUT9 Closed in the default model.

47. MAR08325, EC 2.4.99.10
   CMP-N-acetylneuraminate + lactoneotetraosylceramide → CMP + H+ + sialyl-3-paragloboside  (Golgi apparatus)
   Genes: ST3GAL6 Closed in the default model.

48. MAR08326, EC 2.4.1.-
   GDP-L-fucose + sialyl-3-paragloboside → GDP + H+ + IV3NeuAc,III3Fuc-nLc4Cer  (Golgi apparatus)
   Genes: FUT9 Closed in the default model.

49. MAR08327, EC 2.4.99.-
   CMP-N-acetylneuraminate + sialyl-3-paragloboside → 3,8-LD1 + CMP + H+  (Golgi apparatus)
   Genes: ST8SIA5 Closed in the default model.

Genes: FUT1, FUT2, ABO, FUT5, FUT6, FUT3, B3GNT5, B3GALT5, B3GNT3, B3GNT2, FUT9, GCNT2, ST3GAL4, ST3GAL3, ST3GAL6, ST8SIA5